Vitamin B2 metabolism in Streptococcus agalactiae FSL S3 003
Subsystem of AGORA2 Streptococcus agalactiae FSL S3 003, a genome-scale metabolic model of Streptococcus agalactiae FSL S3 003, version 2.01. It holds 13 reactions and 16 genes.

reaction | equation | compartment | EC | gene rule | PMID
DB4PS: 3,4-Dihydroxy-2-butanone-4-phosphate synthase | D-ribulose 5-phosphate(2-) → 3,4-dihydroxy-2-butanone 4-phosphate + Formate + H+ | cytosol | 4.1.99.12 | 1154806.3.1482_6.peg | -
RBFSa: riboflavin synthase | 4-(1-D-Ribitylamino)-5-aminouracil + 3,4-dihydroxy-2-butanone 4-phosphate → 6,7-Dimethyl-8-(1-D-ribityl)lumazine + 2 H2O + phosphate | cytosol | 2.5.1.9 | 1154806.3.1483_8.peg | -
RBFSb: riboflavin synthase | 2 6,7-Dimethyl-8-(1-D-ribityl)lumazine → 4-(1-D-Ribitylamino)-5-aminouracil + Riboflavin | cytosol | 2.5.1.9 | 1154806.3.1481_10.peg | -
RBFK: Riboflavin Kinase | ATP + Riboflavin → ADP + FMN + H+ | cytosol | 2.7.1.26 | 1154806.3.275_19_17.peg | -
FMNAT: FMN Adenylyltransferase | ATP + FMN + H+ → FAD + Diphosphate | cytosol | 2.7.7.2 | 1154806.3.275_19_17.peg | -
FMNRx: FMN reductase | FMN + H+ + NADH → Reduced FMN + NAD+ | cytosol | 1.5.1.29 | QOR44_RS05410 [WP_000673640.1] or WP_000766630.1 | -
DHPPDA2: diaminohydroxyphosphoribosylaminopryrimidine deaminase (25drapp) | 2,5-Diamino-6-(ribosylamino)-4-(3H)-pyrimidinone 5-phosphate + H2O + H+ → 5-Amino-6-(5-phosphoribosylamino)uracil + Ammonium | cytosol | 3.5.4.26 | 1154806.3.1480_2_5.peg | -
APRAUR: 5-amino-6-(5-phosphoribosylamino)uracil reductase | 5-Amino-6-(5-phosphoribosylamino)uracil + H+ + NADPH → 5-Amino-6-(5-phosphoribitylamino)uracil + NADP+ | cytosol | 1.1.1.193 | 1154806.3.1480_2_5.peg | -
PMDPHT: pyrimidine phosphatase | 5-Amino-6-(5-phosphoribitylamino)uracil + H2O → 4-(1-D-Ribitylamino)-5-aminouracil + phosphate | cytosol | 3.1.3.- | - | -
GTPCII: GTP cyclohydrolase II | GTP + 3 H2O → 2,5-Diamino-6-hydroxy-4-(5-phosphoribosylamino)-pyrimidine + Formate + 2 H+ + Diphosphate | cytosol | 3.5.4.25 | 1154806.3.1482_6.peg | -
DHPPDA: diaminohydroxyphosphoribosylaminopyrimidine deaminase | 2,5-Diamino-6-hydroxy-4-(5-phosphoribosylamino)-pyrimidine + H2O + H+ → 5-Amino-6-(5-phosphoribosylamino)uracil + Ammonium | cytosol | 3.5.4.26 | SAG0048_RS114155 and SAG0048_RS114155 | -
GTPDPK: GTP diphosphokinase | ATP + GTP → AMP + Guanosine 3-diphosphate 5-triphosphate + H+ | cytosol | 2.7.6.5 | SAG0048_RS111310 or (QOR44_RS09180 [WP_000237872.1] or WP_000061344.1 or SAG0048_RS121195 or SAG0048_RS115235 or WP_000449644.1 or WP_000891067.1) | -
NTD5_a: 5-Nucleotidase (dTMP) | H2O + NMN → phosphate + N-Ribosylnicotinamide | cytosol | 3.1.3.35, 3.1.3.5, 3.1.3.89 | SAG0048_RS115255 | -